Steroid biosynthesis in Corynebacterium fournieri
Subsystem of 1852390.3 (emmamglass/ProbioticsAndWomensHealth), a genome-scale metabolic model of Corynebacterium fournieri. It holds 7 reactions and 1 gene.
The model file names no subsystems; reactions are grouped by the subsystem or pathway that their identifiers have in BiGG, VMH, KEGG or MetaCyc, so a group may be only a fragment of its pathway.
The model names genes by KEGG entries, such as blag:BLTE_05860. These are probably homologs, not this organism's own genes.

reaction | equation | compartment | EC | gene rule | PMID
rxn07319_c: rxn07319 | Isofucosterol + NADPH + H+ <-> Sitosterol + NADP | cytosol | 1.3.1.72 | blag:BLTE_05860 | -
rxn11682_c: rxn11682 | 7-Dehydrodesmosterol + NADPH + H+ <-> Provitamin D3 + NADP | cytosol | 1.3.1.72 | blag:BLTE_05860 | -
rxn02618_c: lanosterol delta24-reductase | Lanosterol + NADPH + H+ <-> 24,25-Dihydrolanosterol + NADP | cytosol | 1.3.1.72 | blag:BLTE_05860 | -
rxn26890_c: RXN66-28 | Desmosterol + NADPH + H+ <-> Cholesterol + NADP | cytosol | 1.3.1.72 | blag:BLTE_05860 | -
rxn33208_c: R07493 | 24-Methylenecholesterol + NADPH + H+ <-> Campesterol + NADP | cytosol | 1.3.1.72 | blag:BLTE_05860 | -
rxn03007_c: rxn03007 | Zymostenol + NADP <-> Zymosterol + NADPH + H+ | cytosol | 1.3.1.72 | blag:BLTE_05860 | -
rxn11681_c: rxn11681 | 14-Demethyllanosterol + NADPH + H+ <-> 4,4-Dimethyl-5alpha-cholesta-8-en-3beta-ol + NADP | cytosol | 1.3.1.72 | blag:BLTE_05860 | -